Glyoxylate and dicarboxylate metabolism in Lactiplantibacillus plantarum WCFS1
Subsystem of Lactobacillus plantarum WCFS1 (ModelSEED/ProjectNotebooks), a genome-scale metabolic model of Lactiplantibacillus plantarum WCFS1. It holds 5 reactions and 5 genes.
The model file names no subsystems; reactions are grouped by the subsystem or pathway that their identifiers have in BiGG, VMH, KEGG or MetaCyc, so a group may be only a fragment of its pathway.

- NAD + H2O + Glycolaldehyde <-> Glycolate + NADH + 2 H+ in the cytosol. glycolaldehyde:NAD+ oxidoreductase (EC 1.2.1.21), encoded by GAP.
- NADP + Glycolate <-> NADPH + H+ + Glyoxalate in the cytosol. Glycolate:NADP+ oxidoreductase (EC 1.1.1.26, 1.1.1.79), encoded by peg_664.
- Glycolate + NAD <-> NADH + H+ + Glyoxalate in the cytosol. Glycolate:NAD+ oxidoreductase (EC 1.1.1.26, 1.1.1.29, 1.1.99.14), encoded by peg_664.
- Tartrate -> Oxaloacetate + H2O in the cytosol. (R,R)-Tartrate hydro-lyase (EC 4.2.1.32), encoded by peg_908 and peg_909.
- 2 H2O2 -> O2 + 2 H2O in the cytosol. hydrogen-peroxide:hydrogen-peroxide oxidoreductase (EC 1.11.1.21, 1.11.1.6), encoded by peg_2912.